Biosynthesis of secondary metabolites - Rhodoferax ferrireducens (part 3 of 3)
KEGG pathway rfr01110
Organism: Rhodoferax ferrireducens (Prokaryotes > Bacteria > Betaproteobacteria > Rhodoferax)
Genes are placed on KEGG's reference pathway by orthology. The organism may not use every step.

[Further reactions]
- S-Adenosylmethioninamine + Putrescine <=> Spermidine. S-Adenosylmethioninamine + Putrescine <=> 5'-Methylthioadenosine + Spermidine (R01920, EC 2.5.1.16). Catalysed by spermidine synthase: Rfer_0785, Rfer_2633.
- L-Ornithine <=> L-Proline. L-Ornithine <=> L-Proline + Ammonia (R00671, EC 4.3.1.12). Catalysed by ornithine cyclodeaminase: Rfer_3883.
- sn-Glycerol 3-phosphate <=> Glycerone phosphate. sn-Glycerol 3-phosphate + NAD+ <=> Glycerone phosphate + NADH + H+ (R00842, EC 1.1.1.94). Catalysed by glycerol-3-phosphate dehydrogenase (NAD(P)+): Rfer_1313.
- sn-Glycerol 3-phosphate <=> Glycerone phosphate. sn-Glycerol 3-phosphate + NADP+ <=> Glycerone phosphate + NADPH + H+ (R00844, EC 1.1.1.94). Catalysed by glycerol-3-phosphate dehydrogenase (NAD(P)+): Rfer_1313.
- sn-Glycerol 3-phosphate <=> Glycerone phosphate. sn-Glycerol 3-phosphate + FAD <=> Glycerone phosphate + FADH2 (R00848, EC 1.1.5.3). Catalysed by glycerol-3-phosphate dehydrogenase: Rfer_2333, Rfer_3670; glycerol-3-phosphate dehydrogenase subunit C: Rfer_2374.
- sn-Glycerol 3-phosphate <=> 1-Acyl-sn-glycerol 3-phosphate. Acyl phosphate + sn-Glycerol 3-phosphate <=> 1-Acyl-sn-glycerol 3-phosphate + Orthophosphate (R12241, EC 2.3.1.275). Catalysed by acyl phosphate:glycerol-3-phosphate acyltransferase: Rfer_2695.
- D-Ribulose 5-phosphate <=> D-Xylulose 5-phosphate (R01529, EC 5.1.3.1). Catalysed by ribulose-phosphate 3-epimerase: Rfer_0532.
- 2-Polyprenyl-6-methoxy-1,4-benzoquinone <=> 2-Polyprenyl-3-methyl-6-methoxy-1,4-benzoquinone. 2-Polyprenyl-6-methoxy-1,4-benzoquinone + S-Adenosyl-L-methionine <=> 2-Polyprenyl-3-methyl-6-methoxy-1,4-benzoquinone + S-Adenosyl-L-homocysteine (R08774). Catalysed by demethylmenaquinone methyltransferase / 2-methoxy-6-polyprenyl-1,4-benzoquinol methylase: Rfer_1291.
- 2-Polyprenyl-3-methyl-6-methoxy-1,4-benzoquinone <=> 2-Polyprenyl-3-methyl-5-hydroxy-6-methoxy-1,4-benzoquinone. 2-Polyprenyl-3-methyl-6-methoxy-1,4-benzoquinone + Reduced acceptor + Oxygen <=> 2-Polyprenyl-3-methyl-5-hydroxy-6-methoxy-1,4-benzoquinone + Acceptor + H2O (R08775, EC 1.14.13.-). Catalysed by 3-demethoxyubiquinol 3-hydroxylase: Rfer_0731.
- D-Fructose 6-phosphate <=> D-Fructose 1,6-bisphosphate. ATP + D-Fructose 6-phosphate <=> ADP + D-Fructose 1,6-bisphosphate (R00756, EC 2.7.1.11). Catalysed by ATP-dependent phosphofructokinase / diphosphate-dependent phosphofructokinase: Rfer_0362, Rfer_1479.
- D-Fructose 1,6-bisphosphate <=> Glycerone phosphate + D-Glyceraldehyde 3-phosphate (R01068, EC 4.1.2.13). Catalysed by fructose-bisphosphate aldolase, class II: Rfer_0204.
- D-Glyceraldehyde 3-phosphate <=> Glycerone phosphate (R01015, EC 5.3.1.1). Catalysed by triosephosphate isomerase (TIM): Rfer_1491.
- D-Glyceraldehyde 3-phosphate <=> 3-Phospho-D-glyceroyl phosphate. D-Glyceraldehyde 3-phosphate + Orthophosphate + NAD+ <=> 3-Phospho-D-glyceroyl phosphate + NADH + H+ (R01061, EC 1.2.1.12). Catalysed by glyceraldehyde 3-phosphate dehydrogenase (phosphorylating): Rfer_4111.
- D-Glyceraldehyde 3-phosphate + D-Fructose 6-phosphate <=> D-Erythrose 4-phosphate + D-Xylulose 5-phosphate. D-Fructose 6-phosphate + D-Glyceraldehyde 3-phosphate <=> D-Erythrose 4-phosphate + D-Xylulose 5-phosphate (R01067, EC 2.2.1.1). Catalysed by transketolase: Rfer_4112.
- D-Glyceraldehyde 3-phosphate + Sedoheptulose 7-phosphate <=> D-Xylulose 5-phosphate + D-Ribose 5-phosphate. Sedoheptulose 7-phosphate + D-Glyceraldehyde 3-phosphate <=> D-Ribose 5-phosphate + D-Xylulose 5-phosphate (R01641, EC 2.2.1.1). Catalysed by transketolase: Rfer_4112.
- D-Ribose 5-phosphate <=> 5-Phospho-alpha-D-ribose 1-diphosphate. ATP + D-Ribose 5-phosphate <=> AMP + 5-Phospho-alpha-D-ribose 1-diphosphate (R01049, EC 2.7.6.1). Catalysed by ribose-phosphate pyrophosphokinase: Rfer_0392, Rfer_1660, Rfer_2240.
- D-Ribose 5-phosphate <=> D-Ribulose 5-phosphate (R01056, EC 5.3.1.6). Catalysed by ribose 5-phosphate isomerase A: Rfer_2206.
- D-Glyceraldehyde 3-phosphate + Sedoheptulose 7-phosphate <=> D-Erythrose 4-phosphate + D-Fructose 6-phosphate. Sedoheptulose 7-phosphate + D-Glyceraldehyde 3-phosphate <=> D-Erythrose 4-phosphate + D-Fructose 6-phosphate (R08575, EC 2.2.1.2). Catalysed by transaldolase: Rfer_1126.
- D-Fructose 6-phosphate <=> D-Fructose 1,6-bisphosphate. D-Fructose 1,6-bisphosphate + H2O <=> D-Fructose 6-phosphate + Orthophosphate (R00762, EC 3.1.3.11). Catalysed by fructose-1,6-bisphosphatase I / sedoheptulose-1,7-bisphosphatase: Rfer_1393; fructose-1,6-bisphosphatase I: Rfer_2704.
- D-Fructose 6-phosphate <=> D-Fructose 1,6-bisphosphate. Diphosphate + D-Fructose 6-phosphate <=> Orthophosphate + D-Fructose 1,6-bisphosphate (R00764, EC 2.7.1.90). Catalysed by ATP-dependent phosphofructokinase / diphosphate-dependent phosphofructokinase: Rfer_0362, Rfer_1479.
- L-2-Aminoadipate <=> 2-Oxoadipate. L-2-Aminoadipate + 2-Oxoglutarate <=> 2-Oxoadipate + L-Glutamate (R01939, EC 2.6.1.39). Catalysed by 2-aminoadipate transaminase: Rfer_2606, Rfer_3729.
- 2-Oxoadipate <=> Glutaryl-CoA. 2-Oxoadipate + CoA + NAD+ <=> Glutaryl-CoA + CO2 + NADH + H+ (R01933, EC 1.2.1.-). Catalysed by dihydrolipoyl dehydrogenase: Rfer_0181, Rfer_2214, Rfer_2319; 2-oxoglutarate dehydrogenase E2 component (dihydrolipoamide succinyltransferase): Rfer_2320.
- Glutaryl-CoA <=> Crotonoyl-CoA. Glutaryl-CoA + Electron-transferring flavoprotein <=> Crotonoyl-CoA + Reduced electron-transferring flavoprotein + CO2 (R02488, EC 1.3.8.6). Catalysed by glutaryl-CoA dehydrogenase: Rfer_4070.
- Indole <=> L-Tryptophan. L-Serine + Indole <=> L-Tryptophan + H2O (R00674, EC 4.2.1.20). Catalysed by tryptophan synthase alpha chain: Rfer_1787; tryptophan synthase beta chain: Rfer_1788; tryptophan synthase beta chain: Rfer_1328.
- meso-2,6-Diaminoheptanedioate <=> L-2-Amino-6-oxoheptanedioate. meso-2,6-Diaminoheptanedioate + NADP+ + H2O <=> L-2-Amino-6-oxoheptanedioate + Ammonia + NADPH + H+ (R02755, EC 1.4.1.16). Catalysed by diaminopimelate dehydrogenase: Rfer_1518.
- L-Arginine <=> Urea + L-Ornithine. L-Arginine + H2O <=> L-Ornithine + Urea (R00551, EC 3.5.3.1). Catalysed by arginase: Rfer_3884.
- Urea <=> Urea-1-carboxylate. ATP + Urea + HCO3- <=> ADP + Orthophosphate + Urea-1-carboxylate (R00774, EC 6.3.4.6). Catalysed by urea/guanidine carboxylase: Rfer_0127.
- L-Arginine <=> Agmatine. L-Arginine <=> Agmatine + CO2 (R00566, EC 4.1.1.19). Catalysed by arginine decarboxylase: Rfer_2126.
- Agmatine <=> Putrescine. Agmatine + H2O <=> Putrescine + Urea (R01157, EC 3.5.3.11). Catalysed by agmatinase: Rfer_0346.
- Propanoyl-CoA <=> (S)-Methylmalonyl-CoA. ATP + Propanoyl-CoA + HCO3- <=> ADP + Orthophosphate + (S)-Methylmalonyl-CoA (R01859, EC 6.4.1.3). Catalysed by propionyl-CoA carboxylase alpha subunit: Rfer_2802; propionyl-CoA carboxylase beta subunit: Rfer_2803; acetyl-CoA/propionyl-CoA/long-chain acyl-CoA carboxylase, biotin carboxylase, biotin carboxyl carrier protein: Rfer_0868.
- Prephenate <=> 3-(4-Hydroxyphenyl)pyruvate. Prephenate + NAD+ <=> 3-(4-Hydroxyphenyl)pyruvate + CO2 + NADH + H+ (R01728, EC 1.3.1.12). Catalysed by prephenate dehydrogenase: Rfer_1568.
- Isocitrate <=> 2-Oxoglutarate. Isocitrate + NAD+ <=> 2-Oxoglutarate + CO2 + NADH + H+ (R00709, EC 1.1.1.41). Catalysed by isocitrate dehydrogenase (NAD+): Rfer_2380, Rfer_2411.
- Isocitrate <=> Oxalosuccinate. Isocitrate + NADP+ <=> Oxalosuccinate + NADPH + H+ (R01899, EC 1.1.1.42). Catalysed by isocitrate dehydrogenase: Rfer_2761.
- Oxalosuccinate <=> 2-Oxoglutarate. Oxalosuccinate <=> 2-Oxoglutarate + CO2 (R00268, EC 1.1.1.42). Catalysed by isocitrate dehydrogenase: Rfer_2761.
- (S)-Malate <=> Fumarate. (S)-Malate <=> Fumarate + H2O (R01082, EC 4.2.1.2). Catalysed by fumarate hydratase, class I: Rfer_2583; fumarate hydratase, class II: Rfer_2365.
- D-Glucose 1-phosphate <=> alpha-D-Glucose 6-phosphate (R00959, EC 5.4.2.2). Catalysed by phosphoglucomutase: Rfer_1145.
- alpha-D-Glucose 6-phosphate <=> beta-D-Glucose 6-phosphate (R02739, EC 5.1.3.15, 5.3.1.9). Catalysed by glucose-6-phosphate 1-epimerase: Rfer_0717; glucose-6-phosphate isomerase: Rfer_1127.
- beta-D-Glucose 6-phosphate <=> D-Glucono-1,5-lactone 6-phosphate. beta-D-Glucose 6-phosphate + NADP+ <=> D-Glucono-1,5-lactone 6-phosphate + NADPH + H+ (R02736, EC 1.1.1.363, 1.1.1.49). Catalysed by glucose-6-phosphate 1-dehydrogenase: Rfer_1125, Rfer_4034.
- 6-Phospho-D-gluconate <=> D-Ribulose 5-phosphate. 6-Phospho-D-gluconate + NADP+ <=> D-Ribulose 5-phosphate + CO2 + NADPH + H+ (R01528, EC 1.1.1.44). Catalysed by 6-phosphogluconate dehydrogenase: Rfer_4033.
- 6-Phospho-D-gluconate <=> D-Ribulose 5-phosphate. 6-Phospho-D-gluconate + NAD+ <=> D-Ribulose 5-phosphate + CO2 + NADH + H+ (R10221, EC 1.1.1.343). Catalysed by 6-phosphogluconate dehydrogenase: Rfer_4033.
- beta-D-Glucose 6-phosphate <=> D-Glucono-1,5-lactone 6-phosphate. beta-D-Glucose 6-phosphate + NAD+ <=> D-Glucono-1,5-lactone 6-phosphate + NADH + H+ (R10907, EC 1.1.1.363). Catalysed by glucose-6-phosphate 1-dehydrogenase: Rfer_1125, Rfer_4034.
- alpha-D-Glucose 6-phosphate <=> beta-D-Fructose 6-phosphate (R02740, EC 5.3.1.9). Catalysed by glucose-6-phosphate isomerase: Rfer_1127.
- alpha-D-Glucose 6-phosphate <=> D-Fructose 6-phosphate (R13199, EC 5.3.1.9). Catalysed by glucose-6-phosphate isomerase: Rfer_1127.
- D-Glucose 1-phosphate <=> D-Glucose 6-phosphate (R08639, EC 5.4.2.2). Catalysed by phosphoglucomutase: Rfer_1145.
- D-Glucose 6-phosphate <=> D-Glucose. ATP + D-Glucose <=> ADP + D-Glucose 6-phosphate (R00299, EC 2.7.1.2). Catalysed by glucokinase: Rfer_1121.
- D-Gluconic acid <=> 6-Phospho-D-gluconate. ATP + D-Gluconic acid <=> ADP + 6-Phospho-D-gluconate (R01737, EC 2.7.1.12). Catalysed by gluconokinase: Rfer_0956.
- D-Glucose 6-phosphate <=> D-Fructose 6-phosphate (R00771, EC 5.3.1.9). Catalysed by glucose-6-phosphate isomerase: Rfer_1127.
- 1D-myo-Inositol 3-phosphate <=> myo-Inositol. 1D-myo-Inositol 3-phosphate + H2O <=> myo-Inositol + Orthophosphate (R01187, EC 3.1.3.25). Catalysed by myo-inositol-1(or 4)-monophosphatase: Rfer_2892.
- Starch <=> D-Glucose 1-phosphate. Starch + Orthophosphate <=> Amylose + D-Glucose 1-phosphate (R02111, EC 2.4.1.1). Catalysed by glycogen phosphorylase: Rfer_0511, Rfer_3895; 4-alpha-glucanotransferase: Rfer_0514, Rfer_2156.
- Starch <=> Maltose + Dextrin. Starch <=> Dextrin + Maltose (R02112, EC 3.2.1.1). Catalysed by maltose alpha-D-glucosyltransferase / alpha-amylase: Rfer_2160.
- Maltodextrin <=> Maltose. Maltodextrin + H2O <=> Maltose (R11262, EC 3.2.1.1). Catalysed by maltose alpha-D-glucosyltransferase / alpha-amylase: Rfer_2160.
- L-Homoserine <=> O-Succinyl-L-homoserine. Succinyl-CoA + L-Homoserine <=> CoA + O-Succinyl-L-homoserine (R01777, EC 2.3.1.46). Catalysed by homoserine O-acetyltransferase/O-succinyltransferase: Rfer_0406.
- Succinate <=> Succinyl-CoA. ATP + Succinate + CoA <=> ADP + Orthophosphate + Succinyl-CoA (R00405, EC 6.2.1.5). Catalysed by succinyl-CoA synthetase alpha subunit: Rfer_3944; succinyl-CoA synthetase beta subunit: Rfer_3945.
- Succinate <=> Fumarate. Quinone + Succinate <=> Hydroquinone + Fumarate (R02164, EC 1.3.5.1). Catalysed by succinate dehydrogenase flavoprotein subunit: Rfer_1799; succinate dehydrogenase iron-sulfur subunit: Rfer_1798; succinate dehydrogenase cytochrome b subunit: Rfer_1801; succinate dehydrogenase membrane anchor subunit: Rfer_1800.
- Succinate <=> Succinyl-CoA. Succinyl-CoA + Acetate <=> Acetyl-CoA + Succinate (R10343, EC 2.8.3.18). Catalysed by succinyl-CoA:acetate CoA-transferase: Rfer_1216.
- L-Threonine <=> Glycine. L-Threonine <=> Glycine + Acetaldehyde (R00751, EC 4.1.2.48). Catalysed by threonine aldolase: Rfer_3604.
- L-Threonine <=> 2-Oxobutanoate. L-Threonine <=> 2-Oxobutanoate + Ammonia (R00996, EC 4.3.1.19). Catalysed by threonine dehydratase: Rfer_0344, Rfer_0733.
- beta-Citronellol <=> (R)-(+)-Citronellal. beta-Citronellol + NAD+ <=> (R)-(+)-Citronellal + NADH + H+ (R10125, EC 1.1.1.-). Catalysed by citronellol/citronellal dehydrogenase: Rfer_3507.
- Penicillin <=> 6-Aminopenicillanate. Penicillin + H2O <=> Carboxylate + 6-Aminopenicillanate (R02170, EC 3.5.1.11). Catalysed by penicillin G amidase: Rfer_1547.
- Fe-coproporphyrin III <=> Coproporphyrin III. Fe-coproporphyrin III + 2 H+ <=> Coproporphyrin III + Fe2+ (R11329, EC 4.99.1.9). Catalysed by protoporphyrin/coproporphyrin ferrochelatase: Rfer_1545.
- Aminofructose 6-phosphate <=> Iminoerythrose 4-phosphate. Aminofructose 6-phosphate + D-Ribose 5-phosphate <=> Iminoerythrose 4-phosphate + Sedoheptulose 7-phosphate (R06590, EC 2.2.1.1). Catalysed by transketolase: Rfer_4112.
- AMP <=> ADP. ATP + AMP <=> 2 ADP (R00127, EC 2.7.4.3). Catalysed by adenylate kinase: Rfer_3158.
- IMP <=> 1-(5'-Phosphoribosyl)-5-formamido-4-imidazolecarboxamide. IMP + H2O <=> 1-(5'-Phosphoribosyl)-5-formamido-4-imidazolecarboxamide (R01127, EC 3.5.4.10). Catalysed by phosphoribosylaminoimidazolecarboxamide formyltransferase / IMP cyclohydrolase: Rfer_1582.
- IMP <=> Xanthosine 5'-phosphate. IMP + NAD+ + H2O <=> Xanthosine 5'-phosphate + NADH + H+ (R01130, EC 1.1.1.205). Catalysed by IMP dehydrogenase: Rfer_2288.
- Xanthosine 5'-phosphate <=> Xanthosine. Xanthosine 5'-phosphate + H2O <=> Xanthosine + Orthophosphate (R02719, EC 3.1.3.5). Catalysed by 5'-nucleotidase: Rfer_0734; 5'/3'-nucleotidase: Rfer_2782.
- Xanthosine <=> Xanthine. Xanthosine + Orthophosphate <=> Xanthine + alpha-D-Ribose 1-phosphate (R02297, EC 2.4.2.1). Catalysed by purine/pyrimidine-nucleoside phosphorylase: Rfer_2688.
- L-Asparagine <=> L-Aspartate. L-Asparagine + H2O <=> L-Aspartate + Ammonia (R00485, EC 3.5.1.1). Catalysed by L-asparaginase: Rfer_2993; L-asparaginase / beta-aspartyl-peptidase: Rfer_3101, Rfer_3409.
- Sulfate <=> Adenylyl sulfate. ATP + Sulfate <=> Diphosphate + Adenylyl sulfate (R00529, EC 2.7.7.4). Catalysed by sulfate adenylyltransferase subunit 1: Rfer_2460; sulfate adenylyltransferase subunit 2: Rfer_2459.
- L-Asparagine <=> L-Aspartate. ATP + L-Aspartate + L-Glutamine + H2O <=> AMP + Diphosphate + L-Asparagine + L-Glutamate (R00578, EC 6.3.5.4). Catalysed by asparagine synthase (glutamine-hydrolysing): Rfer_0669, Rfer_0671, Rfer_0683, Rfer_3652.
- Ethanol <=> Acetaldehyde. Ethanol + NADP+ <=> Acetaldehyde + NADPH + H+ (R00746, EC 1.1.1.2). Catalysed by alcohol dehydrogenase (NADP+): Rfer_2439.
- Ethanol <=> Acetaldehyde. Ethanol + NAD+ <=> Acetaldehyde + NADH + H+ (R00754, EC 1.1.1.1). Catalysed by S-(hydroxymethyl)glutathione dehydrogenase / alcohol dehydrogenase: Rfer_0121; alcohol dehydrogenase: Rfer_2865.
- 5-Phosphoribosylamine <=> 5-Phospho-alpha-D-ribose 1-diphosphate. 5-Phosphoribosylamine + Diphosphate + L-Glutamate <=> L-Glutamine + 5-Phospho-alpha-D-ribose 1-diphosphate + H2O (R01072, EC 2.4.2.14). Catalysed by amidophosphoribosyltransferase: Rfer_2683.
- L-Leucine <=> 4-Methyl-2-oxopentanoate. L-Leucine + 2-Oxoglutarate <=> 4-Methyl-2-oxopentanoate + L-Glutamate (R01090, EC 2.6.1.42). Catalysed by branched-chain amino acid aminotransferase: Rfer_0506.
- Butanoyl-CoA <=> Crotonoyl-CoA. Butanoyl-CoA + FAD <=> FADH2 + Crotonoyl-CoA (R01175, EC 1.3.8.1, 1.3.8.7). Catalysed by butyryl-CoA dehydrogenase: Rfer_3838; acyl-CoA dehydrogenase: Rfer_0062, Rfer_1019, Rfer_3328, Rfer_3506, Rfer_3689, Rfer_4207.
- beta-D-Glucose <=> beta-D-Glucose 6-phosphate. ATP + beta-D-Glucose <=> ADP + beta-D-Glucose 6-phosphate (R01600, EC 2.7.1.2). Catalysed by glucokinase: Rfer_1121.
- Apo-[acyl-carrier protein] <=> Acyl-carrier protein. CoA + Apo-[acyl-carrier protein] <=> Adenosine 3',5'-bisphosphate + Acyl-carrier protein (R01625, EC 2.7.8.7). Catalysed by holo-[acyl-carrier protein] synthase: Rfer_1753.
- alpha-D-Glucose <=> alpha-D-Glucose 6-phosphate. ATP + alpha-D-Glucose <=> ADP + alpha-D-Glucose 6-phosphate (R01786, EC 2.7.1.2). Catalysed by glucokinase: Rfer_1121.
- (S)-3-Hydroxybutanoyl-CoA <=> Acetoacetyl-CoA. (S)-3-Hydroxybutanoyl-CoA + NAD+ <=> Acetoacetyl-CoA + NADH + H+ (R01975, EC 1.1.1.35). Catalysed by 3-hydroxyacyl-CoA dehydrogenase / enoyl-CoA hydratase / 3-hydroxybutyryl-CoA epimerase: Rfer_2754.
- N-Acetylornithine <=> N-Acetyl-L-glutamate 5-semialdehyde. N-Acetylornithine + 2-Oxoglutarate <=> N-Acetyl-L-glutamate 5-semialdehyde + L-Glutamate (R02283, EC 2.6.1.11). Catalysed by acetylornithine/N-succinyldiaminopimelate aminotransferase: Rfer_2121.
- Prunasin <=> Mandelonitrile. Prunasin + H2O <=> Mandelonitrile + D-Glucose (R02558, EC 3.2.1.21). Catalysed by beta-glucosidase: Rfer_1113; beta-glucosidase: Rfer_1102, Rfer_1111.
- Long-chain acyl-CoA <=> Long-chain alcohol. Long-chain acyl-CoA + 2 NADPH + 2 H+ <=> Long-chain alcohol + 2 NADP+ + CoA (R10104, EC 1.2.1.84). Catalysed by alcohol-forming fatty acyl-CoA reductase: Rfer_3526.
- Long-chain alcohol <=> Wax ester. Long-chain acyl-CoA + Long-chain alcohol <=> CoA + Wax ester (R13459, EC 2.3.1.75). Catalysed by wax synthase / diacylglycerol O-acyltransferase: Rfer_0505, Rfer_1475, Rfer_3531.
- Prunasin <=> Amygdalin. Prunasin + D-Glucose <=> Amygdalin + H2O (R02985, EC 3.2.1.21). Catalysed by beta-glucosidase: Rfer_1113; beta-glucosidase: Rfer_1102, Rfer_1111.
- (S)-3-Hydroxybutanoyl-CoA <=> Crotonoyl-CoA. (S)-3-Hydroxybutanoyl-CoA <=> Crotonoyl-CoA + H2O (R03026, EC 4.2.1.17). Catalysed by enoyl-CoA hydratase: Rfer_1573; 3-hydroxyacyl-CoA dehydrogenase / enoyl-CoA hydratase / 3-hydroxybutyryl-CoA epimerase: Rfer_2754.
- (S)-2-Methylbutanoyl-CoA <=> 2-Methylbut-2-enoyl-CoA. (S)-2-Methylbutanoyl-CoA + Acceptor <=> 2-Methylbut-2-enoyl-CoA + Reduced acceptor (R03172, EC 1.3.8.1, 1.3.8.7). Catalysed by butyryl-CoA dehydrogenase: Rfer_3838; acyl-CoA dehydrogenase: Rfer_0062, Rfer_1019, Rfer_3328, Rfer_3506, Rfer_3689, Rfer_4207.
- Links (S)-2-Methylbutanoyl-CoA and CoA. (S)-2-Methylbutanoyl-CoA + Enzyme N6-(dihydrolipoyl)lysine <=> CoA + [Dihydrolipoyllysine-residue (2-methylpropanoyl)transferase] S-(2-methylbutanoyl)dihydrolipoyllysine (R03174, EC 2.3.1.168). Catalysed by 2-oxoisovalerate dehydrogenase E2 component (dihydrolipoyl transacylase): Rfer_3552.
- 5-Phosphoribosylamine <=> 5'-Phosphoribosylglycinamide. ATP + 5-Phosphoribosylamine + Glycine <=> ADP + Orthophosphate + 5'-Phosphoribosylglycinamide (R04144, EC 6.3.4.13). Catalysed by phosphoribosylamine---glycine ligase: Rfer_2076.
- 5'-Phosphoribosylglycinamide <=> 5'-Phosphoribosyl-N-formylglycinamide. 10-Formyltetrahydrofolate + 5'-Phosphoribosylglycinamide <=> Tetrahydrofolate + 5'-Phosphoribosyl-N-formylglycinamide (R04325, EC 2.1.2.2). Catalysed by phosphoribosylglycinamide formyltransferase 1: Rfer_1649.
- 5'-Phosphoribosyl-N-formylglycinamide <=> 2-(Formamido)-N1-(5'-phosphoribosyl)acetamidine. ATP + 5'-Phosphoribosyl-N-formylglycinamide + L-Glutamine + H2O <=> ADP + Orthophosphate + 2-(Formamido)-N1-(5'-phosphoribosyl)acetamidine + L-Glutamate (R04463, EC 6.3.5.3). Catalysed by phosphoribosylformylglycinamidine synthase: Rfer_2420.
- 2-(Formamido)-N1-(5'-phosphoribosyl)acetamidine <=> Aminoimidazole ribotide. ATP + 2-(Formamido)-N1-(5'-phosphoribosyl)acetamidine <=> ADP + Orthophosphate + Aminoimidazole ribotide (R04208, EC 6.3.3.1). Catalysed by phosphoribosylformylglycinamidine cyclo-ligase: Rfer_2512.
- Aminoimidazole ribotide <=> 5-Carboxyamino-1-(5-phospho-D-ribosyl)imidazole. ATP + Aminoimidazole ribotide + HCO3- <=> ADP + Orthophosphate + 5-Carboxyamino-1-(5-phospho-D-ribosyl)imidazole (R07404, EC 6.3.4.18). Catalysed by 5-(carboxyamino)imidazole ribonucleotide synthase: Rfer_0196.
- 5-Carboxyamino-1-(5-phospho-D-ribosyl)imidazole <=> 1-(5-Phospho-D-ribosyl)-5-amino-4-imidazolecarboxylate (R07405, EC 5.4.99.18). Catalysed by 5-(carboxyamino)imidazole ribonucleotide mutase: Rfer_0197.
- 1-(5-Phospho-D-ribosyl)-5-amino-4-imidazolecarboxylate <=> 1-(5'-Phosphoribosyl)-5-amino-4-(N-succinocarboxamide)-imidazole. ATP + 1-(5-Phospho-D-ribosyl)-5-amino-4-imidazolecarboxylate + L-Aspartate <=> ADP + Orthophosphate + 1-(5'-Phosphoribosyl)-5-amino-4-(N-succinocarboxamide)-imidazole (R04591, EC 6.3.2.6). Catalysed by phosphoribosylaminoimidazole-succinocarboxamide synthase: Rfer_0203.
- 1-(5'-Phosphoribosyl)-5-amino-4-(N-succinocarboxamide)-imidazole <=> 1-(5'-Phosphoribosyl)-5-amino-4-imidazolecarboxamide. 1-(5'-Phosphoribosyl)-5-amino-4-(N-succinocarboxamide)-imidazole <=> Fumarate + 1-(5'-Phosphoribosyl)-5-amino-4-imidazolecarboxamide (R04559, EC 4.3.2.2). Catalysed by adenylosuccinate lyase: Rfer_4049.
- 1-(5'-Phosphoribosyl)-5-amino-4-imidazolecarboxamide <=> 1-(5'-Phosphoribosyl)-5-formamido-4-imidazolecarboxamide. 10-Formyltetrahydrofolate + 1-(5'-Phosphoribosyl)-5-amino-4-imidazolecarboxamide <=> Tetrahydrofolate + 1-(5'-Phosphoribosyl)-5-formamido-4-imidazolecarboxamide (R04560, EC 2.1.2.3). Catalysed by phosphoribosylaminoimidazolecarboxamide formyltransferase / IMP cyclohydrolase: Rfer_1582.
- 5'-Phosphoribosylglycinamide <=> 5'-Phosphoribosyl-N-formylglycinamide. Formate + ATP + 5'-Phosphoribosylglycinamide <=> ADP + Orthophosphate + 5'-Phosphoribosyl-N-formylglycinamide (R06974, EC 6.3.1.21). Catalysed by phosphoribosylglycinamide formyltransferase 2: Rfer_3559.
- (2S,3S)-3-Hydroxy-2-methylbutanoyl-CoA <=> 2-Methylacetoacetyl-CoA. (2S,3S)-3-Hydroxy-2-methylbutanoyl-CoA + NAD+ <=> 2-Methylacetoacetyl-CoA + NADH + H+ (R04203, EC 1.1.1.35). Catalysed by 3-hydroxyacyl-CoA dehydrogenase / enoyl-CoA hydratase / 3-hydroxybutyryl-CoA epimerase: Rfer_2754.
- (2S,3S)-3-Hydroxy-2-methylbutanoyl-CoA <=> 2-Methylbut-2-enoyl-CoA. (2S,3S)-3-Hydroxy-2-methylbutanoyl-CoA <=> 2-Methylbut-2-enoyl-CoA + H2O (R04204, EC 4.2.1.17). Catalysed by enoyl-CoA hydratase: Rfer_1573; 3-hydroxyacyl-CoA dehydrogenase / enoyl-CoA hydratase / 3-hydroxybutyryl-CoA epimerase: Rfer_2754.
- 2-Octaprenyl-6-methoxy-1,4-benzoquinone <=> 2-Octaprenyl-3-methyl-6-methoxy-1,4-benzoquinone. 2-Octaprenyl-6-methoxy-1,4-benzoquinone + S-Adenosyl-L-methionine <=> 2-Octaprenyl-3-methyl-6-methoxy-1,4-benzoquinone + S-Adenosyl-L-homocysteine (R04990). Catalysed by demethylmenaquinone methyltransferase / 2-methoxy-6-polyprenyl-1,4-benzoquinol methylase: Rfer_1291.
- 2-Octaprenyl-3-methyl-5-hydroxy-6-methoxy-1,4-benzoquinone <=> Ubiquinone-8. 2-Octaprenyl-3-methyl-5-hydroxy-6-methoxy-1,4-benzoquinone + S-Adenosyl-L-methionine <=> Ubiquinone-8 + S-Adenosyl-L-homocysteine (R05614, EC 2.1.1.64). Catalysed by 2-polyprenyl-6-hydroxyphenyl methylase / 3-demethylubiquinone-9 3-methyltransferase: Rfer_2828.
- dTDP-6-deoxy-beta-L-talose <=> dTDP-L-rhamnose (R10279, EC 5.1.3.25). Catalysed by dTDP-L-rhamnose 4-epimerase: Rfer_1260.
- Very-long-chain acyl-CoA <=> Very-long-chain alpha-carboxyacyl-CoA. ATP + Very-long-chain acyl-CoA + HCO3- <=> ADP + Orthophosphate + Very-long-chain alpha-carboxyacyl-CoA (R13256, EC 6.4.1.-). Catalysed by acetyl-CoA/propionyl-CoA/long-chain acyl-CoA carboxylase, biotin carboxylase, biotin carboxyl carrier protein: Rfer_0868.
- UDP-glucose <=> D-Glucose 1-phosphate. UTP + D-Glucose 1-phosphate <=> Diphosphate + UDP-glucose (R00289, EC 2.7.7.9). Catalysed by UTP---glucose-1-phosphate uridylyltransferase: Rfer_0712.
- D-Fructose <=> D-Fructose 6-phosphate. ATP + D-Fructose <=> ADP + D-Fructose 6-phosphate (R00760, EC 2.7.1.4). Catalysed by fructokinase: Rfer_1904.
- UDP-glucose <=> alpha,alpha'-Trehalose 6-phosphate. UDP-glucose + alpha-D-Glucose 6-phosphate <=> UDP + alpha,alpha'-Trehalose 6-phosphate (R02737, EC 2.4.1.15). Catalysed by trehalose 6-phosphate synthase: Rfer_2163.
- alpha,alpha'-Trehalose 6-phosphate <=> alpha,alpha-Trehalose. alpha,alpha'-Trehalose 6-phosphate + H2O <=> alpha,alpha-Trehalose + Orthophosphate (R02778, EC 3.1.3.12). Catalysed by trehalose 6-phosphate phosphatase: Rfer_2155.
- (S)-3-Methyl-2-oxopentanoic acid + Enzyme N6-(lipoyl)lysine <=> [Dihydrolipoyllysine-residue (2-methylpropanoyl)transferase] S-(2-methylbutanoyl)dihydrolipoyllysine + CO2 (R04225, EC 1.2.4.4). Catalysed by 2-oxoisovalerate dehydrogenase E1 component subunit alpha: Rfer_3554; 2-oxoisovalerate dehydrogenase E1 component subunit beta: Rfer_3553.
- Prephytoene diphosphate <=> all-trans-Phytoene + Diphosphate (R07270, EC 2.5.1.32). Catalysed by 15-cis-phytoene synthase: Rfer_1549.
- Enzyme N6-(dihydrolipoyl)lysine + NAD+ <=> Enzyme N6-(lipoyl)lysine + NADH + H+ (R07618, EC 1.8.1.4). Catalysed by dihydrolipoyl dehydrogenase: Rfer_0181, Rfer_2214, Rfer_2319.

[Other genes on the map]
- Rfer_0088: pyruvate phosphate dikinase [K01006; EC 2.7.9.1]
- Rfer_1729: phosphate:acyl-[acyl carrier protein] acyltransferase [K03621; EC 2.3.1.274]
- Rfer_0134: conserved hypothetical protein [K24843]

[Modules complete in this genome]
- Valine/isoleucine biosynthesis, pyruvate => valine / 2-oxobutanoate => isoleucine (M00019)
- Cysteine biosynthesis, serine => cysteine (M00021)
- Shikimate pathway, phosphoenolpyruvate + erythrose-4P => chorismate (M00022)
- Tryptophan biosynthesis, chorismate => tryptophan (M00023)
- Phenylalanine biosynthesis, chorismate => phenylpyruvate => phenylalanine (M00024)
- Histidine biosynthesis, PRPP => histidine (M00026)
- Glyoxylate cycle (M00012)
- Threonine biosynthesis, aspartate => homoserine => threonine (M00018)
- Heme biosynthesis, plants and bacteria, glutamate => heme (M00121)
- Trehalose biosynthesis, D-glucose-1P => trehalose (M00565)
- Leucine biosynthesis, 2-oxoisovalerate => 2-oxoisocaproate (M00432)
- dTDP-L-Rha biosynthesis, Glc-1P => dTDP-L-Rha (M00793)
- Ubiquinone biosynthesis, O2-independent, prokaryotes, chorismate (+ polyprenyl-PP) => ubiquinol (M00989)
